Path2Models BMID000000140414: Nitrotoluene degradation
Organism: Clostridium cellulolyticum (strain ATCC 35319 / DSM 5812 / JCM 6584 / H10)
1 reaction and 4 genes.
The model assigns no subsystems; reactions are grouped by the KEGG pathway of their KEGG reaction, so a group may be only a fragment of its pathway. Arrows are two-way because the pipeline did not curate directions.

- 2,4-Diamino-6-nitrotoluene <-> 2,4-Diamino-6-hydroxylaminotoluene in the intracellular. R08034 (EC 1.12.7.2, 1.12.99.6, 1.2.7.1, 1.2.7.4, 1.2.99.2, 2.1.1.245), encoded by Ccel_0438 or Ccel_2918 or Ccel_1070 or Ccel_1071.

Genes: Ccel_0438, Ccel_2918, Ccel_1070, Ccel_1071